# Biosynthesis of secondary metabolites - Geobacillus sp. 12AMOR1 (part 3 of 3)
KEGG pathway gea01110
Organism: Geobacillus sp. 12AMOR1 (Prokaryotes > Bacteria > Bacilli > Geobacillus)
Projected from a reference pathway through KEGG orthologs, so not all of it need apply to this organism.

[Other genes on the map]
plsX (GARCT_01196): Phosphate acyltransferase [K03621; EC 2.3.1.274]

[Modules complete in this genome]
Lysine biosynthesis, DAP aminotransferase pathway, aspartate => lysine (M00527)
Valine/isoleucine biosynthesis, pyruvate => valine / 2-oxobutanoate => isoleucine (M00019)
Cysteine biosynthesis, serine => cysteine (M00021)
Shikimate pathway, phosphoenolpyruvate + erythrose-4P => chorismate (M00022)
Riboflavin biosynthesis, plants and bacteria, GTP => riboflavin/FMN/FAD (M00125)
Histidine biosynthesis, PRPP => histidine (M00026)
Glyoxylate cycle (M00012)
Menaquinone biosynthesis, chorismate (+ polyprenyl-PP) => menaquinol (M00116)
Pantothenate biosynthesis, valine/L-aspartate => pantothenate (M00119)
Threonine biosynthesis, aspartate => homoserine => threonine (M00018)
Leucine biosynthesis, 2-oxoisovalerate => 2-oxoisocaproate (M00432)
Siroheme biosynthesis, glutamyl-tRNA => siroheme (M00846)

[Related pathways]
Glycolysis / Gluconeogenesis; Citrate cycle (TCA cycle); Pentose phosphate pathway; Ascorbate and aldarate metabolism; Ubiquinone and other terpenoid-quinone biosynthesis; Arginine biosynthesis; Purine metabolism; Alanine, aspartate and glutamate metabolism; Glycine, serine and threonine metabolism; Monobactam biosynthesis; Cysteine and methionine metabolism; Valine, leucine and isoleucine degradation; Valine, leucine and isoleucine biosynthesis; Lysine biosynthesis; Carbapenem biosynthesis; Histidine metabolism; Tryptophan metabolism; Phenylalanine, tyrosine and tryptophan biosynthesis; Novobiocin biosynthesis; Cyanoamino acid metabolism; Starch and sucrose metabolism; Streptomycin biosynthesis; Glycerophospholipid metabolism; alpha-Linolenic acid metabolism; Glyoxylate and dicarboxylate metabolism; Butanoate metabolism; Riboflavin metabolism; Pantothenate and CoA biosynthesis; Porphyrin metabolism; Terpenoid backbone biosynthesis; Biosynthesis of various plant secondary metabolites
